FNEF8-bin_25_2_model_KBase_model (celawson87/reverseEcology): Reactions with no subsystem (part 1 of 3)
Organism: an organism or community that the file does not name
316 reactions and 266 genes.

- S-Adenosyl-L-methionine + S + Dethiobiotin => L-Methionine + H+ + BIOT + 5'-Deoxyadenosine in the cytosol_0. Biotin synthase (EC 2.8.1.6), encoded by FNEF8-bin_25_2.CDS.9743.
- H2O + Gly-Met <=> Glycine + L-Methionine in the cytosol_0. aminopeptidase (EC 3.4.13.18), encoded by ((FNEF8-bin_25_2.CDS.9114)) or ((FNEF8-bin_25_2.CDS.9195)).
- H2O + gly-asp-L <=> Glycine + L-Aspartate in the cytosol_0. aminopeptidase (EC 3.4.13.18), encoded by ((FNEF8-bin_25_2.CDS.9114)) or ((FNEF8-bin_25_2.CDS.9195)).
- H2O + Gly-Phe <=> Glycine + L-Phenylalanine in the cytosol_0. Gly-Phe aminopeptidase (EC 3.4.11.2), encoded by ((FNEF8-bin_25_2.CDS.9114)) or ((FNEF8-bin_25_2.CDS.9195)).
- H2O + L-alanylglycine <=> Glycine + L-Alanine in the cytosol_0. aminopeptidase (EC 3.4.13.18), encoded by ((FNEF8-bin_25_2.CDS.9114)) or ((FNEF8-bin_25_2.CDS.9195)).
- H2O + Gly-Tyr <=> Glycine + L-Tyrosine in the cytosol_0. Gly-Try aminopeptidase (EC 3.4.11.2), encoded by ((FNEF8-bin_25_2.CDS.9114)) or ((FNEF8-bin_25_2.CDS.9195)).
- H2O + Gly-Gln <=> Glycine + L-Glutamine in the cytosol_0. aminopeptidase (EC 3.4.13.18), encoded by ((FNEF8-bin_25_2.CDS.9114)) or ((FNEF8-bin_25_2.CDS.9195)).
- H2O + Gly-Cys <=> Glycine + L-Cysteine in the cytosol_0. Gly-Cys aminopeptidase (EC 3.4.11.2), encoded by ((FNEF8-bin_25_2.CDS.9114)) or ((FNEF8-bin_25_2.CDS.9195)).
- H2O + gly-glu-L <=> L-Glutamate + Glycine in the cytosol_0. methionyl aminopeptidase, encoded by ((FNEF8-bin_25_2.CDS.9114)) or ((FNEF8-bin_25_2.CDS.9195)).
- ATP + L-Glutamate + 10-Formyltetrahydrofolate => ADP + Phosphate + H+ + 10-Formyl-THF-L-glutamate in the cytosol_0. 10-Formyltetrahydrofolate:L-glutamate ligase (ADP-forming) (EC 6.3.2.12, 6.3.2.17), encoded by (FNEF8-bin_25_2.CDS.9510) and (FNEF8-bin_25_2.CDS.9510).
- H2O + ala-L-glu-L <=> L-Glutamate + L-Alanine in the cytosol_0. methionyl aminopeptidase, encoded by ((FNEF8-bin_25_2.CDS.9114)) or ((FNEF8-bin_25_2.CDS.9195)).
- 2-Oxoglutarate + 4-Hydroxy-L-glutamate <=> L-Glutamate + 4-Hydroxy-2-oxoglutarate in the cytosol_0. 4-Hydroxy-L-glutamate:2-oxoglutarate aminotransferase (EC 2.6.1.23), encoded by FNEF8-bin_25_2.CDS.5971 or FNEF8-bin_25_2.CDS.9074 or FNEF8-bin_25_2.CDS.7296.
- L-Glutamate + H+ + L-3-Cyanoalanine => H2O + CO2 + gamma-Glutamyl-3-aminopropiononitrile in the cytosol_0. gamma glutamyltranspeptidase family protein (EC 2.3.2.2), encoded by FNEF8-bin_25_2.CDS.6825 or FNEF8-bin_25_2.CDS.5382.
- ATP + L-Glutamate + H+ <=> ADP + L-Glutamyl 1-phosphate in the cytosol_0. ATP:L-glutamate 1-phosphotransferase (EC 2.7.2.13), encoded by FNEF8-bin_25_2.CDS.9767.
- 0.00309647 Pyridoxal phosphate + 0.00309647 Co2+ + 0.0841036 CTP + 0.010648 Dianteisoheptadecanoylphosphatidylglycerol + 0.241799 L-Isoleucine + 0.00309647 CoA + 0.200831 L-Aspartate + 0.427934 L-Alanine + 0.246697 L-Arginine + 0.00309647 FAD + 0.0761465 L-Cysteine + 0.00309647 ACP + 0.219088 L-Glutamate + 0.211073 L-Threonine + 0.352233 L-Valine + 0.154519 L-Phenylalanine + 0.00309647 Fe2+ + 0.010648 Anteisoheptadecanoylcardiolipin (B. subtilis) + RNA transcription + 0.00309647 Cl- + 0.00309647 Ca2+ + 0.00309647 10-Formyltetrahydrofolate + 0.0250106 Peptidoglycan polymer (n subunits) + 0.219088 L-Glutamine + 0.285438 L-Lysine + 0.0160207 TTP + 0.00309647 K+ + 0.375389 L-Leucine + 0.120677 L-Tyrosine + 0.010648 Phosphatidylglycerol dioctadecanoyl + 0.00309647 Calomide + 0.00309647 S-Adenosyl-L-methionine + 0.00309647 Siroheme + 0.00309647 Cu2+ + 0.00309647 Heme + 0.00309647 Mg + 0.00309647 Sulfate + 0.200831 L-Asparagine + 0.010648 Stearoylcardiolipin (B. subtilis) + 0.127801 L-Methionine + 0.00309647 Putrescine + 0.0908319 UTP + 35.5403 H2O + 0.00309647 Riboflavin + 0.00309647 Tetrahydrofolate + 0.010648 Diisoheptadecanoylphosphatidylglycerol + 0.00309647 NADP + 0.010648 Isoheptadecanoylcardiolipin (B. subtilis) + 0.00309647 Spermidine + 0.0160207 dGTP + 0.0250106 Bactoprenyl diphosphate + 0.010648 Dianteisoheptadecanoylphosphatidylethanolamine + 0.50987 Glycine + 0.0160207 dATP + 0.00309647 NAD + 40.1102 ATP + 0.00309647 Mn2+ + 0.00309647 GSH + Protein biosynthesis + DNA replication + 0.010648 Diisoheptadecanoylphosphatidylethanolamine + 0.184355 L-Proline + 0.00309647 fe3 + 0.00309647 Ubiquinone-8 + 0.00309647 Zn2+ + 0.0792636 L-Histidine + 0.0472019 L-Tryptophan + 0.135407 GTP + 0.010648 phosphatidylethanolamine dioctadecanoyl + 0.00309647 Menaquinone 8 + 0.179456 L-Serine + 0.0160207 dCTP + 0.00309647 2-Demethylmenaquinone 8 + 0.00309647 5-Methyltetrahydrofolate + 0.00309647 TPP + 0.0250106 core oligosaccharide lipid A => 0.484601 PPi + 0.00309647 Cobinamide + 0.00309647 Dimethylbenzimidazole + 39.9969 Phosphate + 0.0250106 Peptidoglycan polymer (n-1 subunits) + 40 ADP + 0.00309647 apo-ACP + Biomass + 40 H+ in the cytosol_0. GramNegativeBiomass auto biomass, no gene assigned.
- Prenol-45n teichoic acid-glucose substituted + Peptidoglycan polymer (n-1 subunits) <=> H+ + Undecaprenylphosphate + glycerol teichoic acid (n=45), linked, glucose substituted in the cytosol_0. Teichoic acid (glucose substituted) export (EC 3.6.3.40), encoded by FNEF8-bin_25_2.CDS.8996.
- Prenol-45n teichoic acid + Peptidoglycan polymer (n-1 subunits) <=> H+ + Undecaprenylphosphate + glycerol teichoic acid (n=45), linked, unsubstituted in the cytosol_0. Teichoic acid (unsubstituted) export (EC 3.6.3.40), encoded by FNEF8-bin_25_2.CDS.8996.
- Prenol-45n teichoic acid-alanine substituted + Peptidoglycan polymer (n-1 subunits) <=> H+ + Undecaprenylphosphate + glycerol teichoic acid (n=45), linked, D-ala substituted in the cytosol_0. Teichoic acid (D-alanine substituted) export (EC 3.6.3.40), encoded by FNEF8-bin_25_2.CDS.8996.
- Undecaprenyl-diphospho-N-acetylmuramoyl--N-acetylglucosamine-L-ala-D-glu-meso-2-6-diaminopimeloyl-D-ala-D-ala + Peptidoglycan polymer (n-1 subunits) <=> Bactoprenyl diphosphate + Peptidoglycan polymer (n subunits) in the cytosol_0. Peptidoglycan subunit synthesis, encoded by FNEF8-bin_25_2.CDS.6362 or FNEF8-bin_25_2.CDS.2324.
- H2O + ala-L-Thr-L <=> L-Alanine + L-Threonine in the cytosol_0. methionyl aminopeptidase, encoded by ((FNEF8-bin_25_2.CDS.9114)) or ((FNEF8-bin_25_2.CDS.9195)).
- H2O + Ala-Gln <=> L-Alanine + L-Glutamine in the cytosol_0. aminopeptidase (EC 3.4.13.18), encoded by ((FNEF8-bin_25_2.CDS.9114)) or ((FNEF8-bin_25_2.CDS.9195)).
- H2O + ala-L-asp-L <=> L-Alanine + L-Aspartate in the cytosol_0. aminopeptidase (EC 3.4.13.18), encoded by ((FNEF8-bin_25_2.CDS.9114)) or ((FNEF8-bin_25_2.CDS.9195)).
- H2O + Ala-His <=> L-Alanine + L-Histidine in the cytosol_0. aminopeptidase (EC 3.4.13.18), encoded by ((FNEF8-bin_25_2.CDS.9114)) or ((FNEF8-bin_25_2.CDS.9195)).
- H2O + H+ + met-L-ala-L <=> L-Alanine + L-Methionine in the cytosol_0. methionyl aminopeptidase, encoded by ((FNEF8-bin_25_2.CDS.9114)) or ((FNEF8-bin_25_2.CDS.9195)).
- H2O + 2 NAD + L-Histidinol <=> 2 NADH + 3 H+ + L-Histidine in the cytosol_0. L-Histidinol:NAD+ oxidoreductase (EC 1.1.1.23), encoded by FNEF8-bin_25_2.CDS.5512.
- H2O + Gly-Leu <=> Glycine + L-Leucine in the cytosol_0. Gly-Leu aminopeptidase (EC 3.4.11.2), encoded by ((FNEF8-bin_25_2.CDS.9114)) or ((FNEF8-bin_25_2.CDS.9195)).
- H2O + Glycodeoxycholate <=> Glycine + Deoxycholate in the cytosol_0. Glycodeoxycholate amidohydrolase (EC 3.5.1.24), encoded by FNEF8-bin_25_2.CDS.10010.
- H2O + gly-asn-L <=> Glycine + L-Asparagine in the cytosol_0. methionyl aminopeptidase, encoded by ((FNEF8-bin_25_2.CDS.9114)) or ((FNEF8-bin_25_2.CDS.9195)).
- H2O + Taurodeoxycholate <=> Taurine + Deoxycholate in the cytosol_0. Taurodeoxycholate amidohydrolase (EC 3.5.1.24), encoded by FNEF8-bin_25_2.CDS.10010.
- H2O + H+ + N(alpha)-Benzyloxycarbonyl-L-leucine <=> CO2 + L-Leucine + Phenylcarbinol in the cytosol_0. N(alpha)-Benzyloxycarbonyl-L-leucine urethanehydrolase (EC 3.5.1.64), encoded by FNEF8-bin_25_2.CDS.8563.
- ATP + L-Tyrosine + L-Cysteine + 1-deoxy-D-xylulose5-phosphate => H2O + CO2 + PPi + AMP + L-Alanine + 2 H+ + 4-Methyl-5--2-phosphoethyl-thiazole + 4-Hydroxy-benzylalcohol in the cytosol_0. thiazole phosphate synthesis, encoded by (FNEF8-bin_25_2.CDS.6621 or FNEF8-bin_25_2.CDS.6963 or FNEF8-bin_25_2.CDS.8455 or FNEF8-bin_25_2.CDS.8926 or FNEF8-bin_25_2.CDS.8464 or FNEF8-bin_25_2.CDS.7466) and (FNEF8-bin_25_2.CDS.6838).
- H2O + Biotin amide <=> NH3 + BIOT in the cytosol_0. Biotin-amide amidohydrolase (EC 3.5.1.12), encoded by FNEF8-bin_25_2.CDS.7013.
- 24 UDP-glucose + Palmitoyllipoteichoic acid (n=24), linked, unsubstituted <=> 24 UDP + Palmitoyllipoteichoic acid (n=24), linked, glucose substituted in the cytosol_0. palmitoyl-lipoteichoic acid synthesis (n=24), linked, glucose substituted (EC 2.4.1.52), encoded by FNEF8-bin_25_2.CDS.9699.
- ATP + CoA + fa6 => PPi + AMP + fa6coa in the cytosol_0. FACOAL160(ISO) (EC 6.2.1.3), encoded by FNEF8-bin_25_2.CDS.9570 or FNEF8-bin_25_2.CDS.8748.
- fa6coa + 1-isohexadecanoyl-sn-glycerol 3-phosphate => CoA + H+ + 1,2-diisohexadecanoyl-sn-glycerol 3-phosphate in the cytosol_0. isohexadecanoyl-1-acylglycerol-3-phosphate O-acyltransferase (EC 2.3.1.51), encoded by FNEF8-bin_25_2.CDS.7545 or FNEF8-bin_25_2.CDS.7583.
- CTP + 1,2-diisohexadecanoyl-sn-glycerol 3-phosphate <=> PPi + H+ + CDP-1,2-diisohexadecanoylglycerol in the cytosol_0. isohexadecanoyl-phosphatidate cytidylyltransferase (EC 2.7.7.41), encoded by FNEF8-bin_25_2.CDS.9215.
- L-Serine + CDP-1,2-diisohexadecanoylglycerol => CMP + 2 H+ + Diisohexadecanoylphosphatidylserine in the cytosol_0. isohexadecanoyl-CDPdiacylglycerol-serine O-phosphatidyltransferase (EC 2.7.8.8), encoded by FNEF8-bin_25_2.CDS.9048.
- 2 H+ + Diisohexadecanoylphosphatidylserine <=> CO2 + Diisohexadecanoylphosphatidylethanolamine in the cytosol_0. isohexadecanoyl-phosphatidylserine decarboxylase (EC 4.1.1.65), encoded by FNEF8-bin_25_2.CDS.6887.
- Glycerol-3-phosphate + fa6coa => CoA + 1-isohexadecanoyl-sn-glycerol 3-phosphate in the cytosol_0. isohexadecanoyl-glycerol-3-phosphate O-acyltransferase (EC 2.3.1.15), encoded by FNEF8-bin_25_2.CDS.9750.
- CoA + 2 H+ + 14-methyl-pentadecanoyl-ACP <=> fa6coa + ACP in the cytosol_0. 14-methyl-pentadecanoyl-ACP:[acyl-carrier-protein] transferase (EC 2.3.1.0), encoded by FNEF8-bin_25_2.CDS.5770 or FNEF8-bin_25_2.CDS.9746.
- CoA + Myristoyl-ACP <=> Myristoyl-CoA + ACP in the cytosol_0. Acyl carrier protein acetyltransferase, encoded by FNEF8-bin_25_2.CDS.9746 or FNEF8-bin_25_2.CDS.5770.
- Glycerol-3-phosphate + Myristoyl-CoA => CoA + 1-tetradecanoyl-sn-glycerol 3-phosphate in the cytosol_0. myristoyl-glycerol-3-phosphate O-acyltransferase (EC 2.3.1.15), encoded by FNEF8-bin_25_2.CDS.9750.
- H+ + Myristoyl-ACP + 1-tetradecanoyl-sn-glycerol 3-phosphate => ACP + 1,2-ditetradecanoyl-sn-glycerol 3-phosphate in the cytosol_0. 1-tetradecanoyl-sn-glycerol 3-phosphate O-acyltransferase (n-C14:0) (EC 2.3.1.51), encoded by FNEF8-bin_25_2.CDS.7583 or FNEF8-bin_25_2.CDS.7545.
- CoA + H+ + Octodecanoyl-ACP <=> strcoa + ACP in the cytosol_0. stearyl-ACP:[acyl-carrier-protein] transferase (EC 2.3.1.3), encoded by FNEF8-bin_25_2.CDS.5770 or FNEF8-bin_25_2.CDS.9746.
- H+ + strcoa + 1-octadecanoyl-sn-glycerol 3-phosphate => CoA + 1,2-dioctadecanoyl-sn-glycerol 3-phosphate in the cytosol_0. stearoyl-1-acylglycerol-3-phosphate O-acyltransferase (EC 2.3.1.51), encoded by FNEF8-bin_25_2.CDS.7545 or FNEF8-bin_25_2.CDS.7583.
- CTP + 1,2-dioctadecanoyl-sn-glycerol 3-phosphate <=> PPi + H+ + CDP-1,2-dioctadecanoylglycerol in the cytosol_0. CDP-diacylglycerol synthetase (n-C18:0) (EC 2.7.7.41), encoded by FNEF8-bin_25_2.CDS.9215.
- L-Serine + CDP-1,2-dioctadecanoylglycerol => CMP + 2 H+ + phosphatidylserine dioctadecanoyl in the cytosol_0. Phosphatidylserine syntase (n-C18:0) (EC 2.7.8.8), encoded by FNEF8-bin_25_2.CDS.9048.
- 2 H+ + phosphatidylserine dioctadecanoyl <=> CO2 + phosphatidylethanolamine dioctadecanoyl in the cytosol_0. Phosphatidylserine decarboxylase (n-C18:0) (EC 4.1.1.65), encoded by FNEF8-bin_25_2.CDS.6887.
- CoA + 2 H+ + 13-methyl-tetra-decanoyl-ACP <=> fa3coa + ACP in the cytosol_0. 13-methyl-tetra-decanoyl-ACP:[acyl-carrier-protein] transferase (EC 2.3.1.0), encoded by FNEF8-bin_25_2.CDS.9746 or FNEF8-bin_25_2.CDS.5770.
- Glycerol-3-phosphate + fa3coa => CoA + 1-isopentadecanoyl-sn-glycerol 3-phosphate in the cytosol_0. isopentadecanoyl-glycerol-3-phosphate O-acyltransferase (EC 2.3.1.15), encoded by FNEF8-bin_25_2.CDS.9750.
- fa3coa + 1-isopentadecanoyl-sn-glycerol 3-phosphate => CoA + H+ + 1,2-diisopentadecanoyl-sn-glycerol 3-phosphate in the cytosol_0. isopentadecanoyl-1-acylglycerol-3-phosphate O-acyltransferase (EC 2.3.1.51), encoded by FNEF8-bin_25_2.CDS.7583 or FNEF8-bin_25_2.CDS.7545.
- CTP + 1,2-diisopentadecanoyl-sn-glycerol 3-phosphate <=> PPi + H+ + CDP-1,2-diisopentadecanoylglycerol in the cytosol_0. isopentadecanoyl-phosphatidate cytidylyltransferase (EC 2.7.7.41), encoded by FNEF8-bin_25_2.CDS.9215.
- L-Serine + CDP-1,2-diisopentadecanoylglycerol => CMP + 2 H+ + Diisopentadecanoylphosphatidylserine in the cytosol_0. isopentadecanoyl-CDPdiacylglycerol-serine O-phosphatidyltransferase (EC 2.7.8.8), encoded by FNEF8-bin_25_2.CDS.9048.
- 2 H+ + Diisopentadecanoylphosphatidylserine <=> CO2 + Diisopentadecanoylphosphatidylethanolamine in the cytosol_0. isopentadecanoyl-phosphatidylserine decarboxylase (EC 4.1.1.65), encoded by FNEF8-bin_25_2.CDS.6887.
- 2-Methylbutyryl-CoA + ACP <=> CoA + H+ + 2-methylbutyryl-ACP in the cytosol_0. 2-methylbutanoyl-CoA:[acyl-carrier-protein] transferase (EC 2.3.1.0), encoded by FNEF8-bin_25_2.CDS.9746 or FNEF8-bin_25_2.CDS.5770.
- Malonyl-acyl-carrierprotein- + 2-methylbutyryl-ACP => CO2 + ACP + 4-methyl-3-oxo-hexanoyl-ACP in the cytosol_0. 4-methyl-3-oxo-hexanoyl-ACP:malonyl-[acyl-carrier-protein] C-acyltransferase (decarboxylating) (EC 2.3.1.0), encoded by (FNEF8-bin_25_2.CDS.9762 or FNEF8-bin_25_2.CDS.9805) and (FNEF8-bin_25_2.CDS.6248 or FNEF8-bin_25_2.CDS.7093).
- Isobutyryl-CoA + ACP <=> CoA + H+ + isobutyryl-ACP in the cytosol_0. 2-methylpropionyl-CoA:[acyl-carrier-protein] transferase (EC 2.3.1.0), encoded by FNEF8-bin_25_2.CDS.9746 or FNEF8-bin_25_2.CDS.5770.
- Malonyl-acyl-carrierprotein- + isobutyryl-ACP => CO2 + ACP + 4-methyl-3-oxo-pentanoyl-ACP in the cytosol_0. 2-methylpropionyl-ACP:malonyl-[acyl-carrier-protein] C-acyltransferase (decarboxylating) (EC 2.3.1.0), encoded by (FNEF8-bin_25_2.CDS.9762 or FNEF8-bin_25_2.CDS.9805) and (FNEF8-bin_25_2.CDS.6248 or FNEF8-bin_25_2.CDS.7093).
- CoA + 2 H+ + 14-methyl-hexa-decanoyl-ACP <=> fa12coa + ACP in the cytosol_0. 14-methyl-hexa-decanoyl-ACP:[acyl-carrier-protein] transferase (EC 2.3.1.0), encoded by FNEF8-bin_25_2.CDS.9746 or FNEF8-bin_25_2.CDS.5770.
- fa12coa + 1-anteisoheptadecanoyl-sn-glycerol 3-phosphate => CoA + H+ + 1,2-dianteisoheptadecanoyl-sn-glycerol 3-phosphate in the cytosol_0. anteisoheptadecanoyl-1-acylglycerol-3-phosphate O-acyltransferase (EC 2.3.1.51), encoded by FNEF8-bin_25_2.CDS.7545 or FNEF8-bin_25_2.CDS.7583.
- CTP + 1,2-dianteisoheptadecanoyl-sn-glycerol 3-phosphate <=> PPi + H+ + CDP-1,2-dianteisoheptadecanoylglycerol in the cytosol_0. anteisoheptadecanoyl-phosphatidate cytidylyltransferase (EC 2.7.7.41), encoded by FNEF8-bin_25_2.CDS.9215.
- L-Serine + CDP-1,2-dianteisoheptadecanoylglycerol => CMP + 2 H+ + Dianteisoheptadecanoylphosphatidylserine in the cytosol_0. anteisoheptadecanoyl-CDPdiacylglycerol-serine O-phosphatidyltransferase (EC 2.7.8.8), encoded by FNEF8-bin_25_2.CDS.9048.
- 2 H+ + Dianteisoheptadecanoylphosphatidylserine <=> CO2 + Dianteisoheptadecanoylphosphatidylethanolamine in the cytosol_0. anteisoheptadecanoyl-phosphatidylserine decarboxylase (EC 4.1.1.65), encoded by FNEF8-bin_25_2.CDS.6887.
- Glycerol-3-phosphate + fa12coa => CoA + 1-anteisoheptadecanoyl-sn-glycerol 3-phosphate in the cytosol_0. anteisoheptadecanoyl-glycerol-3-phosphate O-acyltransferase (EC 2.3.1.15), encoded by FNEF8-bin_25_2.CDS.9750.
- CoA + 2 H+ + 12-methyl-tetra-decanoyl-ACP <=> fa4coa + ACP in the cytosol_0. 12-methyl-tetra-decanoyl-ACP:[acyl-carrier-protein] transferase (EC 2.3.1.0), encoded by FNEF8-bin_25_2.CDS.5770 or FNEF8-bin_25_2.CDS.9746.
- Glycerol-3-phosphate + fa4coa => CoA + 1-anteisopentadecanoyl-sn-glycerol 3-phosphate in the cytosol_0. anteisopentadecanoyl-glycerol-3-phosphate O-acyltransferase (EC 2.3.1.15), encoded by FNEF8-bin_25_2.CDS.9750.
- fa4coa + 1-anteisopentadecanoyl-sn-glycerol 3-phosphate => CoA + H+ + 1,2-dianteisopentadecanoyl-sn-glycerol 3-phosphate in the cytosol_0. anteisopentadecanoyl-1-acylglycerol-3-phosphate O-acyltransferase (EC 2.3.1.51), encoded by FNEF8-bin_25_2.CDS.7583 or FNEF8-bin_25_2.CDS.7545.
- CTP + 1,2-dianteisopentadecanoyl-sn-glycerol 3-phosphate <=> PPi + H+ + CDP-1,2-dianteisopentadecanoylglycerol in the cytosol_0. anteisopentadecanoyl-phosphatidate cytidylyltransferase (EC 2.7.7.41), encoded by FNEF8-bin_25_2.CDS.9215.
- L-Serine + CDP-1,2-dianteisopentadecanoylglycerol => CMP + 2 H+ + Dianteisopentadecanoylphosphatidylserine in the cytosol_0. anteisopentadecanoyl-CDPdiacylglycerol-serine O-phosphatidyltransferase (EC 2.7.8.8), encoded by FNEF8-bin_25_2.CDS.9048.
- 2 H+ + Dianteisopentadecanoylphosphatidylserine <=> CO2 + Dianteisopentadecanoylphosphatidylethanolamine in the cytosol_0. anteisopentadecanoyl-phosphatidylserine decarboxylase (EC 4.1.1.65), encoded by FNEF8-bin_25_2.CDS.6887.
- CoA + 2 H+ + 12-methyl-tridecanoyl-ACP <=> fa1coa + ACP in the cytosol_0. 12-methyl-tridecanoyl-ACP:[acyl-carrier-protein] transferase (EC 2.3.1.0), encoded by FNEF8-bin_25_2.CDS.9746 or FNEF8-bin_25_2.CDS.5770.
- fa1coa + 1-isotetradecanoyl-sn-glycerol 3-phosphate => CoA + H+ + 1,2-diisotetradecanoyl-sn-glycerol 3-phosphate in the cytosol_0. isotetradecanoyl-1-acylglycerol-3-phosphate O-acyltransferase (EC 2.3.1.51), encoded by FNEF8-bin_25_2.CDS.7583 or FNEF8-bin_25_2.CDS.7545.
- CTP + 1,2-diisotetradecanoyl-sn-glycerol 3-phosphate <=> PPi + H+ + CDP-1,2-diisotetradecanoylglycerol in the cytosol_0. isotetradecanoyl-phosphatidate cytidylyltransferase (EC 2.7.7.41), encoded by FNEF8-bin_25_2.CDS.9215.
- L-Serine + CDP-1,2-diisotetradecanoylglycerol => CMP + 2 H+ + Diisotetradecanoylphosphatidylserine in the cytosol_0. isotetradecanoyl-CDPdiacylglycerol-serine O-phosphatidyltransferase (EC 2.7.8.8), encoded by FNEF8-bin_25_2.CDS.9048.
- 2 H+ + Diisotetradecanoylphosphatidylserine <=> CO2 + Diisotetradecanoylphosphatidylethanolamine in the cytosol_0. isotetradecanoyl-phosphatidylserine decarboxylase (EC 4.1.1.65), encoded by FNEF8-bin_25_2.CDS.6887.
- Glycerol-3-phosphate + fa1coa => CoA + 1-isotetradecanoyl-sn-glycerol 3-phosphate in the cytosol_0. isotetradecanoyl-glycerol-3-phosphate O-acyltransferase (EC 2.3.1.15), encoded by FNEF8-bin_25_2.CDS.9750.
- CoA + 2 H+ + 15-methyl-hexa-decanoyl-ACP <=> fa11coa + ACP in the cytosol_0. 15-methyl-hexa-decanoyl-ACP:[acyl-carrier-protein] transferase (EC 2.3.1.0), encoded by FNEF8-bin_25_2.CDS.9746 or FNEF8-bin_25_2.CDS.5770.
- Glycerol-3-phosphate + fa11coa => CoA + 1-isoheptadecanoyl-sn-glycerol 3-phosphate in the cytosol_0. isoheptadecanoyl-glycerol-3-phosphate O-acyltransferase (EC 2.3.1.15), encoded by FNEF8-bin_25_2.CDS.9750.
- fa11coa + 1-isoheptadecanoyl-sn-glycerol 3-phosphate => CoA + H+ + 1,2-diisoheptadecanoyl-sn-glycerol 3-phosphate in the cytosol_0. isoheptadecanoyl-1-acylglycerol-3-phosphate O-acyltransferase (EC 2.3.1.51), encoded by FNEF8-bin_25_2.CDS.7583 or FNEF8-bin_25_2.CDS.7545.
- CTP + 1,2-diisoheptadecanoyl-sn-glycerol 3-phosphate <=> PPi + H+ + CDP-1,2-diisoheptadecanoylglycerol in the cytosol_0. isoheptadecanoyl-phosphatidate cytidylyltransferase (EC 2.7.7.41), encoded by FNEF8-bin_25_2.CDS.9215.
- L-Serine + CDP-1,2-diisoheptadecanoylglycerol => CMP + 2 H+ + Diisoheptadecanoylphosphatidylserine in the cytosol_0. isoheptadecanoyl-CDPdiacylglycerol-serine O-phosphatidyltransferase (EC 2.7.8.8), encoded by FNEF8-bin_25_2.CDS.9048.
- 2 H+ + Diisoheptadecanoylphosphatidylserine <=> CO2 + Diisoheptadecanoylphosphatidylethanolamine in the cytosol_0. isoheptadecanoyl-phosphatidylserine decarboxylase (EC 4.1.1.65), encoded by FNEF8-bin_25_2.CDS.6887.
- Isovaleryl-CoA + ACP <=> CoA + H+ + isovaleryl-ACP in the cytosol_0. 3-methylbutanoyl-CoA:[acyl-carrier-protein] transferase (EC 2.3.1.0), encoded by FNEF8-bin_25_2.CDS.5770 or FNEF8-bin_25_2.CDS.9746.
- Malonyl-acyl-carrierprotein- + isovaleryl-ACP => CO2 + ACP + 5-methyl-3-oxo-hexanoyl-ACP in the cytosol_0. 3-methylbutanoyl-ACP:malonyl-[acyl-carrier-protein] C-acyltransferase (decarboxylating) (EC 2.3.1.0), encoded by (FNEF8-bin_25_2.CDS.9805 or FNEF8-bin_25_2.CDS.9762) and (FNEF8-bin_25_2.CDS.6248 or FNEF8-bin_25_2.CDS.7093).
- NADPH + H+ + 5-methyl-3-oxo-hexanoyl-ACP <=> NADP + 5-methyl-3-hydroxy-hexanoyl-ACP in the cytosol_0. 5-methyl-3-oxo-hexanoyl-ACP:NADP+ oxidoreductase (EC 1.1.1.0), encoded by FNEF8-bin_25_2.CDS.5313 or FNEF8-bin_25_2.CDS.9525 or FNEF8-bin_25_2.CDS.8776 or FNEF8-bin_25_2.CDS.8273 or FNEF8-bin_25_2.CDS.5915 or FNEF8-bin_25_2.CDS.6858 or FNEF8-bin_25_2.CDS.7134 or FNEF8-bin_25_2.CDS.9617.
- NADPH + H+ + 4-methyl-3-oxo-pentanoyl-ACP <=> NADP + 4-methyl-3-hydroxy-pentanoyl-ACP in the cytosol_0. 4-methyl-3-oxo-pentanoyl-ACP:NADP+ oxidoreductase (EC 1.1.1.0), encoded by FNEF8-bin_25_2.CDS.9525 or FNEF8-bin_25_2.CDS.5313 or FNEF8-bin_25_2.CDS.8776 or FNEF8-bin_25_2.CDS.8273 or FNEF8-bin_25_2.CDS.5915 or FNEF8-bin_25_2.CDS.6858 or FNEF8-bin_25_2.CDS.9617 or FNEF8-bin_25_2.CDS.7134.
- NADPH + H+ + 4-methyl-3-oxo-hexanoyl-ACP <=> NADP + 4-methyl-3-hydroxy-hexanoyl-ACP in the cytosol_0. 4-methyl-3-oxo-hexanoyl-ACP:NADP+ oxidoreductase (EC 1.1.1.0), encoded by FNEF8-bin_25_2.CDS.9617 or FNEF8-bin_25_2.CDS.7134 or FNEF8-bin_25_2.CDS.6858 or FNEF8-bin_25_2.CDS.8273 or FNEF8-bin_25_2.CDS.5915 or FNEF8-bin_25_2.CDS.9525 or FNEF8-bin_25_2.CDS.5313 or FNEF8-bin_25_2.CDS.8776.
- CTP + 1,2-ditetradecanoyl-sn-glycerol 3-phosphate <=> PPi + H+ + CDP-1,2-ditetradecanoylglycerol in the cytosol_0. CDP-diacylglycerol synthetase (n-C14:0) (EC 2.7.7.41), encoded by FNEF8-bin_25_2.CDS.9215.
- L-Serine + CDP-1,2-ditetradecanoylglycerol => CMP + 2 H+ + phosphatidylserine ditetradecanoyl in the cytosol_0. Phosphatidylserine syntase (n-C14:0) (EC 2.7.8.8), encoded by FNEF8-bin_25_2.CDS.9048.
- 2 H+ + phosphatidylserine ditetradecanoyl <=> CO2 + phosphatidylethanolamine ditetradecanoyl in the cytosol_0. Phosphatidylserine decarboxylase (n-C14:0) (EC 4.1.1.65), encoded by FNEF8-bin_25_2.CDS.6887.
- H+ + Myristoyl-CoA + 1-tetradecanoyl-sn-glycerol 3-phosphate => CoA + 1,2-ditetradecanoyl-sn-glycerol 3-phosphate in the cytosol_0. myristoyl-1-acylglycerol-3-phosphate O-acyltransferase (EC 2.3.1.51), encoded by FNEF8-bin_25_2.CDS.7545 or FNEF8-bin_25_2.CDS.7583.
- NADH + H+ + 7-methyl-trans-oct-2-enoyl-ACP => NAD + 7-methyl-octanoyl-ACP in the cytosol_0. 7-methyl-trans-oct-2-enoyl-ACP:NAD+ oxidoreductase (A-specific) (EC 1.3.1.0), encoded by FNEF8-bin_25_2.CDS.6128.
- Malonyl-acyl-carrierprotein- + 7-methyl-octanoyl-ACP => CO2 + ACP + 9-methyl-3-oxo-decanoyl-ACP in the cytosol_0. 7-methyl-octanoyl-ACP:malonyl-[acyl-carrier-protein] C-acyltransferase (decarboxylating) (EC 2.3.1.0), encoded by (FNEF8-bin_25_2.CDS.9762 or FNEF8-bin_25_2.CDS.9805) and (FNEF8-bin_25_2.CDS.6248 or FNEF8-bin_25_2.CDS.7093).
- NADPH + H+ + 9-methyl-3-oxo-decanoyl-ACP <=> NADP + 9-methyl-3-hydroxy-decanoyl-ACP in the cytosol_0. 9-methyl-3-oxo-decanoyl-ACP:NADP+ oxidoreductase (EC 1.1.1.0), encoded by FNEF8-bin_25_2.CDS.8776 or FNEF8-bin_25_2.CDS.5313 or FNEF8-bin_25_2.CDS.9525 or FNEF8-bin_25_2.CDS.5915 or FNEF8-bin_25_2.CDS.8273 or FNEF8-bin_25_2.CDS.6858 or FNEF8-bin_25_2.CDS.7134 or FNEF8-bin_25_2.CDS.9617.
- 24 UDP-N-acetylglucosamine + Anteisoheptadecanoyllipoteichoic acid (n=24), linked, unsubstituted <=> 24 UDP + Anteisoheptadecanoyllipoteichoic acid (n=24), linked, N-acetyl-D-glucosamine in the cytosol_0. anteisoheptadecanoyl-lipoteichoic acid synthesis (n=24), linked, N-acetylglucosamine substituted (EC 2.7.8.-), encoded by FNEF8-bin_25_2.CDS.8621 or FNEF8-bin_25_2.CDS.9545.
- Citrate <=> Isocitrate in the cytosol_0. citrate hydroxymutase (EC 4.2.1.3), encoded by FNEF8-bin_25_2.CDS.5890 or FNEF8-bin_25_2.CDS.5521.
- => DNA replication in the cytosol_0. DNA replication, encoded by (FNEF8-bin_25_2.CDS.7160) and (FNEF8-bin_25_2.CDS.9193) and (FNEF8-bin_25_2.CDS.10017) and (FNEF8-bin_25_2.CDS.7189) and (FNEF8-bin_25_2.CDS.7261) and (FNEF8-bin_25_2.CDS.8723) and (FNEF8-bin_25_2.CDS.6181) and (FNEF8-bin_25_2.CDS.5612) and (FNEF8-bin_25_2.CDS.6904) and (FNEF8-bin_25_2.CDS.7628) and (FNEF8-bin_25_2.CDS.7190) and (FNEF8-bin_25_2.CDS.7848 or FNEF8-bin_25_2.CDS.7444) and (FNEF8-bin_25_2.CDS.6913) and (FNEF8-bin_25_2.CDS.7084) and (FNEF8-bin_25_2.CDS.8946 or FNEF8-bin_25_2.CDS.6802) and (FNEF8-bin_25_2.CDS.7113) and (FNEF8-bin_25_2.CDS.7892) and (FNEF8-bin_25_2.CDS.7269 or FNEF8-bin_25_2.CDS.7983) and (FNEF8-bin_25_2.CDS.7171).
- ATP + Guanidinoethyl methyl phosphate <=> ADP + H+ + N'-Phosphoguanidinoethyl methyl phosphate in the cytosol_0. ATP:guanidinoethyyl-methyl-phosphate phosphotransferase (EC 2.7.3.7), encoded by FNEF8-bin_25_2.CDS.5613.
- H2O + ATP + GTP + Sulfate <=> Phosphate + PPi + GDP + H+ + APS in the cytosol_0. Sulfate adenyltransferase, encoded by (FNEF8-bin_25_2.CDS.8028) and (FNEF8-bin_25_2.CDS.8029).
- APS + trdrd => AMP + H+ + Sulfite + trdox in the cytosol_0. AMP sulfite thioredoxin disulfide oxidoreductaseadenosine 5 phosphosulfate forming (EC 1.8.4.10), encoded by (FNEF8-bin_25_2.CDS.8034) and (FNEF8-bin_25_2.CDS.8034).
- H2O + trdox + Peptide-L-methionine <=> trdrd + Peptide-L-methionine (R)-S-oxide in the cytosol_0. peptide-methionine:thioredoxin-disulfide S-oxidoreductase (EC 1.8.4.12), encoded by FNEF8-bin_25_2.CDS.9998.
- H2S2O3 + O-Acetyl-L-serine + trdrd => Acetate + H+ + Sulfite + L-Cysteine + trdox in the cytosol_0. O3 acetyl L serine thiosulfate 2 amino 2 carboxyethyltransferase reducing L cysteine forming (EC 2.5.1.47, 2.5.1.49), encoded by FNEF8-bin_25_2.CDS.8228.
- O-Acetyl-L-serine + 3,4-Dihydroxypyridine <=> Acetate + 2 H+ + 3-(3,4-Dihydroxypyridin-1-yl)-L-alanine in the cytosol_0. O3-Acetyl-L-serine acetate-lyase (adding 3,4-dihydroxypyridin-1-yl) (EC 2.5.1.52), encoded by FNEF8-bin_25_2.CDS.9522.